BT (cumbof/muODE): curacin A biosynthesis
Organism: an organism or community that the file does not name
3 reactions and 7 genes.

1. malonyl-CoA carboxy-lyase (acetyl-CoA-forming), EC 4.1.1.9
   H+ + Malonyl-CoA -> CO2 + Acetyl-CoA  (cytosol)
   Genes: CP092641_1_1241 or CP092641_1_642
   KEGG R00233; MetaNetX MNXR101412

2. Methylmalonyl-CoA carboxy-lyase, EC 4.1.1.9
   Methylmalonyl-CoA -> CO2 + Propionyl-CoA  (cytosol)
   Genes: ((CP092641_1_4184 or CP092641_1_4425 or CP092641_1_4660) and (CP092641_1_4428 or CP092641_1_4435)) or CP092641_1_1241 or CP092641_1_642
   KEGG R05373; MetaNetX MNXR109524

3. methylmalonyl-CoA carboxy-lyase, EC 4.1.1.9
   H+ + L-methylmalonyl-CoA -> CO2 + Propionyl-CoA  (cytosol)
   Genes: ((CP092641_1_4184 or CP092641_1_4425 or CP092641_1_4660) and (CP092641_1_4428 or CP092641_1_4435)) or CP092641_1_1241 or CP092641_1_642